Pathway: Metabolic pathways - Marivirga arenosa (part 2 of 3)
KEGG pathway marp01100
Organism: Marivirga arenosa (Prokaryotes > Bacteria > Bacteroidota > Marivirga)
The steps and any description are KEGG's general ones. This genome's genes are matched to them by orthology.
Only part of this genome's gene assignments is listed here.

[UDP-MurNAc biosynthesis, Fru-6P => UDP-MurNAc (module M00995, partly present)]
(4) N-Acetyl-alpha-D-glucosamine 1-phosphate <=> UDP-N-acetyl-alpha-D-glucosamine. Reaction R00416.
(5) UDP-N-acetyl-alpha-D-glucosamine <=> UDP-N-acetyl-3-(1-carboxyvinyl)-D-glucosamine. Phosphoenolpyruvate + UDP-N-acetyl-alpha-D-glucosamine <=> UDP-N-acetyl-3-(1-carboxyvinyl)-D-glucosamine + Orthophosphate (R00660, EC 2.5.1.7). Catalysed by UDP-N-acetylglucosamine 1-carboxyvinyltransferase: murA (QYS47_00440).
(6) UDP-N-acetyl-3-(1-carboxyvinyl)-D-glucosamine <=> UDP-N-acetylmuramate. UDP-N-acetylmuramate + NAD+ <=> UDP-N-acetyl-3-(1-carboxyvinyl)-D-glucosamine + NADH + H+ (R03191, EC 1.3.1.98). Catalysed by UDP-N-acetylmuramate dehydrogenase: murB (QYS47_23090). Alternatively: UDP-N-acetylmuramate + NADP+ <=> UDP-N-acetyl-3-(1-carboxyvinyl)-D-glucosamine + NADPH + H+ (R03192, EC 1.3.1.98). Catalysed by UDP-N-acetylmuramate dehydrogenase: murB.

[Pantothenate biosynthesis, valine/L-aspartate => pantothenate (module M00119, partly present)]
(1) L-Valine <=> 3-Methyl-2-oxobutanoic acid. Reaction R01214.
(2) 3-Methyl-2-oxobutanoic acid <=> 2-Dehydropantoate. 5,10-Methylenetetrahydrofolate + 3-Methyl-2-oxobutanoic acid + H2O <=> Tetrahydrofolate + 2-Dehydropantoate (R01226, EC 2.1.2.11). Catalysed by 3-methyl-2-oxobutanoate hydroxymethyltransferase: panB (QYS47_05255).
(3) 2-Dehydropantoate <=> (R)-Pantoate. Reaction R02472.
(4) New starting compound: L-Aspartate <=> beta-Alanine. L-Aspartate <=> beta-Alanine + CO2 (R00489, EC 4.1.1.11). Catalysed by aspartate 1-decarboxylase: QYS47_15595.
(5) (R)-Pantoate + beta-Alanine <=> Pantothenate. ATP + (R)-Pantoate + beta-Alanine <=> AMP + Diphosphate + Pantothenate (R02473, EC 6.3.2.1). Catalysed by pantoate--beta-alanine ligase: panC (QYS47_15600).

[Assimilatory sulfate reduction, sulfate => H2S (module M00176, partly present)]
(1) Sulfate <=> Adenylyl sulfate. ATP + Sulfate <=> Diphosphate + Adenylyl sulfate (R00529, EC 2.7.7.4). Catalysed by sulfate adenylyltransferase subunit 1: cysN (QYS47_13740); sulfate adenylyltransferase subunit 2: cysD (QYS47_13745).
(2) Adenylyl sulfate <=> 3'-Phosphoadenylyl sulfate. ATP + Adenylyl sulfate <=> ADP + 3'-Phosphoadenylyl sulfate (R00509, EC 2.7.1.25). Catalysed by adenylylsulfate kinase: cysC (QYS47_13750).
(3) 3'-Phosphoadenylyl sulfate <=> Sulfite. Thioredoxin + 3'-Phosphoadenylyl sulfate <=> Thioredoxin disulfide + Sulfite + Adenosine 3',5'-bisphosphate (R02021, EC 1.8.4.8). Catalysed by phosphoadenosine phosphosulfate reductase: QYS47_22095.
(4) Sulfite <=> Hydrogen sulfide. Reaction R00858 or R00859.

[Methionine degradation (module M00035, partly present)]
(1) L-Methionine <=> S-Adenosyl-L-methionine. Orthophosphate + Diphosphate + S-Adenosyl-L-methionine <=> ATP + L-Methionine + H2O (R00177, EC 2.5.1.6). Catalysed by S-adenosylmethionine synthetase: metK (QYS47_10985).
(2) S-Adenosyl-L-methionine <=> S-Adenosyl-L-homocysteine. Reaction R04858.
(3) S-Adenosyl-L-homocysteine <=> L-Homocysteine. S-Adenosyl-L-homocysteine + H2O <=> Adenosine + L-Homocysteine (R00192, EC 3.13.2.1). Catalysed by adenosylhomocysteinase: ahcY (QYS47_16470).
(4) L-Serine + L-Homocysteine <=> L-Cystathionine. Reaction R01290.

[Guanine ribonucleotide degradation, GMP => Urate (module M00959, partly present)]
(1) GMP <=> Guanosine. GMP + H2O <=> Guanosine + Orthophosphate (R01227, EC 3.1.3.5). Catalysed by 5'/3'-nucleotidase: surE (QYS47_23075).
(2) Guanosine <=> Guanine. Guanosine + Orthophosphate <=> Guanine + alpha-D-Ribose 1-phosphate (R02147, EC 2.4.2.1). Catalysed by purine-nucleoside phosphorylase: QYS47_07295.
(3) Guanine <=> Xanthine. Reaction R01676.
(4) Xanthine <=> Urate. Reaction R02103 or R02107.

[UDP-GalNAcA biosynthesis, UDP-GlcNAc => UDP-GalNAcA (module M01036, partly present)]
(1) UDP-N-acetyl-alpha-D-glucosamine <=> UDP-N-acetyl-2-amino-2-deoxy-D-glucuronate. UDP-N-acetyl-alpha-D-glucosamine + 2 NAD+ + H2O <=> UDP-N-acetyl-2-amino-2-deoxy-D-glucuronate + 2 NADH + 2 H+ (R00421, EC 1.1.1.136). Catalysed by UDP-N-acetyl-D-glucosamine/UDP-N-acetyl-D-galactosamine dehydrogenase: tviB (QYS47_15720).
(2) UDP-N-acetyl-2-amino-2-deoxy-D-glucuronate <=> UDP-N-acetyl-D-galactosaminuronic acid. Reaction R08706.
(3) From the substrate of step 1: UDP-N-acetyl-alpha-D-glucosamine <=> UDP-N-acetyl-D-galactosamine. Reaction R00418.
(4) UDP-N-acetyl-D-galactosamine <=> UDP-N-acetyl-D-galactosaminuronic acid. UDP-N-acetyl-D-galactosamine + 2 NAD+ + H2O <=> UDP-N-acetyl-D-galactosaminuronic acid + 2 NADH + 2 H+ (R06894, EC 1.1.1.-). Catalysed by UDP-N-acetyl-D-glucosamine/UDP-N-acetyl-D-galactosamine dehydrogenase: tviB.

[Further reactions]
* Acetyl-[acyl-carrier protein] + Malonyl-[acyl-carrier protein] <=> Acetoacetyl-[acp]. Acetyl-[acyl-carrier protein] + Malonyl-[acyl-carrier protein] <=> Acetoacetyl-[acp] + CO2 + Acyl-carrier protein (R04355, EC 2.3.1.179). Catalysed by 3-oxoacyl-[acyl-carrier-protein] synthase II: fabF (QYS47_20625).
* Butyryl-[acp] + Malonyl-[acyl-carrier protein] <=> 3-Oxohexanoyl-[acp]. Butyryl-[acp] + Malonyl-[acyl-carrier protein] <=> 3-Oxohexanoyl-[acp] + CO2 + Acyl-carrier protein (R04952, EC 2.3.1.179). Catalysed by 3-oxoacyl-[acyl-carrier-protein] synthase II: fabF.
* Hexanoyl-[acp] + Malonyl-[acyl-carrier protein] <=> 3-Oxooctanoyl-[acp]. Hexanoyl-[acp] + Malonyl-[acyl-carrier protein] <=> 3-Oxooctanoyl-[acp] + CO2 + Acyl-carrier protein (R04957, EC 2.3.1.179). Catalysed by 3-oxoacyl-[acyl-carrier-protein] synthase II: fabF.
* Octanoyl-[acp] + Malonyl-[acyl-carrier protein] <=> 3-Oxodecanoyl-[acp]. Octanoyl-[acp] + Malonyl-[acyl-carrier protein] <=> 3-Oxodecanoyl-[acp] + CO2 + Acyl-carrier protein (R04960, EC 2.3.1.179). Catalysed by 3-oxoacyl-[acyl-carrier-protein] synthase II: fabF.
* Decanoyl-[acp] + Malonyl-[acyl-carrier protein] <=> 3-Oxododecanoyl-[acp]. Decanoyl-[acp] + Malonyl-[acyl-carrier protein] <=> 3-Oxododecanoyl-[acp] + CO2 + Acyl-carrier protein (R04963, EC 2.3.1.179). Catalysed by 3-oxoacyl-[acyl-carrier-protein] synthase II: fabF.
* Dodecanoyl-[acyl-carrier protein] + Malonyl-[acyl-carrier protein] <=> 3-Oxotetradecanoyl-[acp]. Dodecanoyl-[acyl-carrier protein] + Malonyl-[acyl-carrier protein] <=> 3-Oxotetradecanoyl-[acp] + CO2 + Acyl-carrier protein (R04726, EC 2.3.1.179). Catalysed by 3-oxoacyl-[acyl-carrier-protein] synthase II: fabF.
* Tetradecanoyl-[acp] + Malonyl-[acyl-carrier protein] <=> 3-Oxohexadecanoyl-[acp]. Tetradecanoyl-[acp] + Malonyl-[acyl-carrier protein] <=> 3-Oxohexadecanoyl-[acp] + CO2 + Acyl-carrier protein (R04968, EC 2.3.1.179). Catalysed by 3-oxoacyl-[acyl-carrier-protein] synthase II: fabF.
* Hexanoyl-CoA <=> trans-Hex-2-enoyl-CoA. Hexanoyl-CoA + FAD <=> trans-Hex-2-enoyl-CoA + FADH2 (R04751, EC 1.3.8.1). Catalysed by butyryl-CoA dehydrogenase: QYS47_12330.
* Butanoyl-CoA <=> Crotonoyl-CoA. Butanoyl-CoA + FAD <=> FADH2 + Crotonoyl-CoA (R01175, EC 1.3.8.1). Catalysed by butyryl-CoA dehydrogenase: QYS47_12330.
* Acetyl-CoA <=> Malonyl-CoA. ATP + Acetyl-CoA + HCO3- <=> ADP + Orthophosphate + Malonyl-CoA (R00742, EC 6.4.1.2). Catalysed by acetyl-CoA carboxylase, biotin carboxylase subunit: accC (QYS47_08110), accC (QYS47_18815); acetyl-CoA carboxylase carboxyl transferase subunit beta: accD (QYS47_07940); acetyl-CoA carboxylase biotin carboxyl carrier protein: accB (QYS47_18810).
* (S)-Methylmalonyl-CoA <=> (R)-Methylmalonyl-CoA. (R)-Methylmalonyl-CoA <=> (S)-Methylmalonyl-CoA (R02765, EC 5.1.99.1). Catalysed by methylmalonyl-CoA/ethylmalonyl-CoA epimerase: mce (QYS47_08075).
* Malonyl-CoA + Acyl-carrier protein <=> Malonyl-[acyl-carrier protein]. Malonyl-CoA + Acyl-carrier protein <=> CoA + Malonyl-[acyl-carrier protein] (R01626, EC 2.3.1.39). Catalysed by [acyl-carrier-protein] S-malonyltransferase: fabD (QYS47_17195).
* Pyruvate <=> Phosphoenolpyruvate. ATP + Pyruvate + H2O <=> AMP + Phosphoenolpyruvate + Orthophosphate (R00199, EC 2.7.9.2). Catalysed by pyruvate, water dikinase: ppsA (QYS47_32350).
* (2S)-Ethylmalonyl-CoA <=> (2R)-Ethylmalonyl-CoA (R09979, EC 5.1.99.1). Catalysed by methylmalonyl-CoA/ethylmalonyl-CoA epimerase: mce.
* 2-Oxoglutarate <=> L-Glutamate. L-Glutamate + NADP+ + H2O <=> 2-Oxoglutarate + Ammonia + NADPH + H+ (R00248, EC 1.4.1.13, 1.4.1.3, 1.4.1.4). Catalysed by glutamate dehydrogenase (NAD(P)+): QYS47_11515; glutamate dehydrogenase (NADP+): gdhA (QYS47_29555); glutamate synthase (NADPH) large chain: gltB (QYS47_28300).
* D-Erythrose 4-phosphate + Glycerone phosphate <=> Sedoheptulose 1,7-bisphosphate. Sedoheptulose 1,7-bisphosphate <=> Glycerone phosphate + D-Erythrose 4-phosphate (R01829, EC 4.1.2.13). Catalysed by fructose-bisphosphate aldolase, class II: fbaA.
* GTP <=> Formamidopyrimidine nucleoside triphosphate. GTP + H2O <=> Formamidopyrimidine nucleoside triphosphate (R00428, EC 3.5.4.16). Catalysed by GTP cyclohydrolase IA: folE (QYS47_00725).
* Formamidopyrimidine nucleoside triphosphate <=> 2,5-Diaminopyrimidine nucleoside triphosphate. Formamidopyrimidine nucleoside triphosphate + H2O <=> 2,5-Diaminopyrimidine nucleoside triphosphate + Formate (R05046, EC 3.5.4.16). Catalysed by GTP cyclohydrolase IA: folE.
* 2,5-Diaminopyrimidine nucleoside triphosphate <=> 2,5-Diamino-6-(5'-triphosphoryl-3',4'-trihydroxy-2'-oxopentyl)-amino-4-oxopyrimidine (R05048, EC 3.5.4.16). Catalysed by GTP cyclohydrolase IA: folE.
* 2,5-Diamino-6-(5'-triphosphoryl-3',4'-trihydroxy-2'-oxopentyl)-amino-4-oxopyrimidine <=> 7,8-Dihydroneopterin 3'-triphosphate. 7,8-Dihydroneopterin 3'-triphosphate + H2O <=> 2,5-Diamino-6-(5'-triphosphoryl-3',4'-trihydroxy-2'-oxopentyl)-amino-4-oxopyrimidine (R04639, EC 3.5.4.16). Catalysed by GTP cyclohydrolase IA: folE.
* 7,8-Dihydroneopterin <=> 6-(Hydroxymethyl)-7,8-dihydropterin. 7,8-Dihydroneopterin <=> Glycolaldehyde + 6-(Hydroxymethyl)-7,8-dihydropterin (R03504, EC 4.1.2.25). Catalysed by 7,8-dihydroneopterin aldolase/epimerase/oxygenase: folB (QYS47_02180).
* 6-(Hydroxymethyl)-7,8-dihydropterin <=> 6-Hydroxymethyl-7,8-dihydropterin diphosphate. ATP + 6-(Hydroxymethyl)-7,8-dihydropterin <=> AMP + 6-Hydroxymethyl-7,8-dihydropterin diphosphate (R03503, EC 2.7.6.3). Catalysed by 2-amino-4-hydroxy-6-hydroxymethyldihydropteridine diphosphokinase: folK (QYS47_31005).
* 6-(Hydroxymethyl)-7,8-dihydropterin <=> Dihydropteroate. 6-(Hydroxymethyl)-7,8-dihydropterin + 4-Aminobenzoate <=> Dihydropteroate + H2O (R03066, EC 2.5.1.15). Catalysed by dihydropteroate synthase: folP (QYS47_20975).
* 6-Hydroxymethyl-7,8-dihydropterin diphosphate <=> Dihydropteroate. 6-Hydroxymethyl-7,8-dihydropterin diphosphate + 4-Aminobenzoate <=> Diphosphate + Dihydropteroate (R03067, EC 2.5.1.15). Catalysed by dihydropteroate synthase: folP.
* 15-cis-Phytoene <=> all-trans-Phytofluene. 15-cis-Phytoene + Acceptor <=> all-trans-Phytofluene + Reduced acceptor (R09692, EC 1.3.99.28, 1.3.99.29, 1.3.99.31). Catalysed by phytoene desaturase: crtI (QYS47_19145).
* all-trans-Phytofluene <=> all-trans-zeta-Carotene. all-trans-Phytofluene + Acceptor <=> all-trans-zeta-Carotene + Reduced acceptor (R04787, EC 1.3.99.28, 1.3.99.29, 1.3.99.31). Catalysed by phytoene desaturase: crtI.
* all-trans-zeta-Carotene <=> all-trans-Neurosporene. all-trans-zeta-Carotene + Reduced acceptor + Oxygen <=> all-trans-Neurosporene + 2 H2O + Acceptor (R04798, EC 1.3.99.26, 1.3.99.28, 1.3.99.31). Catalysed by phytoene desaturase: crtI.
* all-trans-Neurosporene <=> Lycopene. all-trans-Neurosporene + Reduced acceptor + Oxygen <=> Lycopene + Acceptor + 2 H2O (R04800, EC 1.3.99.26, 1.3.99.31). Catalysed by phytoene desaturase: crtI.
* (S)-2-Hydroxyglutarate <=> 2-Oxoglutarate. (S)-2-Hydroxyglutarate + Quinone <=> 2-Oxoglutarate + Hydroquinone (R12217, EC 1.1.5.13). Catalysed by (S)-2-hydroxyglutarate dehydrogenase: lhgO (QYS47_00010).
* Isochorismate <=> 2-Succinyl-5-enolpyruvyl-6-hydroxy-3-cyclohexene-1-carboxylate. Isochorismate + 2-Oxoglutarate <=> 2-Succinyl-5-enolpyruvyl-6-hydroxy-3-cyclohexene-1-carboxylate + CO2 (R08165, EC 2.2.1.9). Catalysed by 2-succinyl-5-enolpyruvyl-6-hydroxy-3-cyclohexene-1-carboxylate synthase: menD (QYS47_33455).
* Glycine <=> L-Serine. 5,10-Methylenetetrahydrofolate + Glycine + H2O <=> Tetrahydrofolate + L-Serine (R00945, EC 2.1.2.1). Catalysed by glycine hydroxymethyltransferase: glyA (QYS47_18285).
* UDP-N-acetyl-alpha-D-glucosamine <=> UDP-3-O-(3-hydroxytetradecanoyl)-N-acetylglucosamine. (3R)-3-Hydroxytetradecanoyl-[acyl-carrier protein] + UDP-N-acetyl-alpha-D-glucosamine <=> Acyl-carrier protein + UDP-3-O-(3-hydroxytetradecanoyl)-N-acetylglucosamine (R04567, EC 2.3.1.129). Catalysed by UDP-N-acetylglucosamine acyltransferase: lpxA (QYS47_05410).
* UDP-3-O-(3-hydroxytetradecanoyl)-D-glucosamine <=> UDP-2,3-bis(3-hydroxytetradecanoyl)glucosamine. UDP-3-O-(3-hydroxytetradecanoyl)-D-glucosamine + (3R)-3-Hydroxytetradecanoyl-[acyl-carrier protein] <=> UDP-2,3-bis(3-hydroxytetradecanoyl)glucosamine + Acyl-carrier protein (R04550, EC 2.3.1.191). Catalysed by UDP-3-O-[3-hydroxymyristoyl] glucosamine N-acyltransferase: lpxD (QYS47_05395).
* UDP-2,3-bis(3-hydroxytetradecanoyl)glucosamine + Lipid X <=> Lipid A disaccharide. UDP-2,3-bis(3-hydroxytetradecanoyl)glucosamine + Lipid X <=> UDP + Lipid A disaccharide (R04606, EC 2.4.1.182). Catalysed by lipid-A-disaccharide synthase: lpxB (QYS47_20810).
* Lipid A disaccharide <=> 2,3,2'3'-Tetrakis(3-hydroxytetradecanoyl)-D-glucosaminyl-1,6-beta-D-glucosamine 1,4'-bisphosphate. ATP + Lipid A disaccharide <=> ADP + 2,3,2'3'-Tetrakis(3-hydroxytetradecanoyl)-D-glucosaminyl-1,6-beta-D-glucosamine 1,4'-bisphosphate (R04657, EC 2.7.1.130). Catalysed by tetraacyldisaccharide 4'-kinase: lpxK (QYS47_03220).
* alpha-D-Glucose 6-phosphate <=> beta-D-Glucose 6-phosphate (R02739, EC 5.3.1.9). Catalysed by glucose-6-phosphate isomerase: pgi.
* Malonyl-[acp] methyl ester <=> 3-Ketoglutaryl-[acp] methyl ester. Malonyl-[acp] methyl ester + Malonyl-[acyl-carrier protein] <=> 3-Ketoglutaryl-[acp] methyl ester + CO2 + Acyl-carrier protein (R10115, EC 2.3.1.179). Catalysed by 3-oxoacyl-[acyl-carrier-protein] synthase II: fabF.
* Glutaryl-[acp] methyl ester <=> 3-Ketopimeloyl-[acp] methyl ester. Glutaryl-[acp] methyl ester + Malonyl-[acyl-carrier protein] <=> 3-Ketopimeloyl-[acp] methyl ester + CO2 + Acyl-carrier protein (R10119, EC 2.3.1.179). Catalysed by 3-oxoacyl-[acyl-carrier-protein] synthase II: fabF.
* 2,5-Diamino-6-(5-phospho-D-ribosylamino)pyrimidin-4(3H)-one <=> 5-Amino-6-(5'-phosphoribosylamino)uracil. 2,5-Diamino-6-(5-phospho-D-ribosylamino)pyrimidin-4(3H)-one + H2O <=> 5-Amino-6-(5'-phosphoribosylamino)uracil + Ammonia (R03459, EC 3.5.4.26). Catalysed by diaminohydroxyphosphoribosylaminopyrimidine deaminase / 5-amino-6-(5-phosphoribosylamino)uracil reductase: ribD (QYS47_34035).
* 5-Amino-6-(5'-phosphoribosylamino)uracil <=> 5-Amino-6-(5'-phospho-D-ribitylamino)uracil. 5-Amino-6-(5'-phospho-D-ribitylamino)uracil + NADP+ <=> 5-Amino-6-(5'-phosphoribosylamino)uracil + NADPH + H+ (R03458, EC 1.1.1.193). Catalysed by diaminohydroxyphosphoribosylaminopyrimidine deaminase / 5-amino-6-(5-phosphoribosylamino)uracil reductase: ribD.
* 5-Amino-6-(1-D-ribitylamino)uracil + L-3,4-Dihydroxybutan-2-one 4-phosphate <=> 6,7-Dimethyl-8-(D-ribityl)lumazine. 5-Amino-6-(1-D-ribitylamino)uracil + L-3,4-Dihydroxybutan-2-one 4-phosphate <=> 6,7-Dimethyl-8-(D-ribityl)lumazine + 2 H2O + Orthophosphate (R04457, EC 2.5.1.78). Catalysed by 6,7-dimethyl-8-ribityllumazine synthase: ribH (QYS47_12245).
* Thiamin monophosphate <=> Thiamin diphosphate. ATP + Thiamin monophosphate <=> ADP + Thiamin diphosphate (R00617, EC 2.7.4.16). Catalysed by thiamine-monophosphate kinase: thiL (QYS47_08080).
* Demethylmenaquinol <=> Menaquinol. Demethylmenaquinol + S-Adenosyl-L-methionine <=> Menaquinol + S-Adenosyl-L-homocysteine (R09736, EC 2.1.1.163). Catalysed by demethylmenaquinone methyltransferase / 2-methoxy-6-polyprenyl-1,4-benzoquinol methylase: ubiE (QYS47_16825).
* 2-Methoxy-6-all-trans-polyprenyl-1,4-benzoquinol <=> 5-Methoxy-2-methyl-3-(all-trans-polyprenyl)benzene-1,4-diol. S-Adenosyl-L-methionine + 2-Methoxy-6-all-trans-polyprenyl-1,4-benzoquinol <=> S-Adenosyl-L-homocysteine + 5-Methoxy-2-methyl-3-(all-trans-polyprenyl)benzene-1,4-diol (R09737, EC 2.1.1.201). Catalysed by demethylmenaquinone methyltransferase / 2-methoxy-6-polyprenyl-1,4-benzoquinol methylase: ubiE.
* L-Homoserine <=> O-Succinyl-L-homoserine. Succinyl-CoA + L-Homoserine <=> CoA + O-Succinyl-L-homoserine (R01777, EC 2.3.1.46). Catalysed by homoserine O-acetyltransferase/O-succinyltransferase: metX (QYS47_03625).
* L-Homocysteine <=> L-Methionine. 5-Methyltetrahydrofolate + L-Homocysteine <=> Tetrahydrofolate + L-Methionine (R00946, EC 2.1.1.13). Catalysed by 5-methyltetrahydrofolate--homocysteine methyltransferase: metH (QYS47_02875).
* Phenylacetyl-CoA <=> 2-(1,2-Epoxy-1,2-dihydrophenyl)acetyl-CoA. Phenylacetyl-CoA + Oxygen + NADPH + H+ <=> 2-(1,2-Epoxy-1,2-dihydrophenyl)acetyl-CoA + H2O + NADP+ (R09838, EC 1.14.13.149). Catalysed by ring-1,2-phenylacetyl-CoA epoxidase subunit PaaA: paaA (QYS47_31810); ring-1,2-phenylacetyl-CoA epoxidase subunit PaaC: paaC (QYS47_31800); ring-1,2-phenylacetyl-CoA epoxidase subunit PaaD: paaD (QYS47_00415).
* (3S)-3-Hydroxyadipyl-CoA <=> 3-Oxoadipyl-CoA. (3S)-3-Hydroxyadipyl-CoA + NAD+ <=> 3-Oxoadipyl-CoA + NADH + H+ (R06941, EC 1.1.1.157). Catalysed by 3-hydroxybutyryl-CoA dehydrogenase: QYS47_12680.
* Coproporphyrin III <=> Fe-coproporphyrin III. Fe-coproporphyrin III + 2 H+ <=> Coproporphyrin III + Fe2+ (R11329, EC 4.99.1.9). Catalysed by protoporphyrin/coproporphyrin ferrochelatase: hemH.
* 3-Hydroxy-L-kynurenine <=> 3-Hydroxyanthranilate. 3-Hydroxy-L-kynurenine + H2O <=> 3-Hydroxyanthranilate + L-Alanine (R02668, EC 3.7.1.3). Catalysed by kynureninase: kynU (QYS47_16020).
* Quinolinate <=> Nicotinate D-ribonucleotide. Nicotinate D-ribonucleotide + Diphosphate + CO2 <=> Quinolinate + 5-Phospho-alpha-D-ribose 1-diphosphate (R03348, EC 2.4.2.19). Catalysed by nicotinate-nucleotide pyrophosphorylase (carboxylating): nadC (QYS47_12485).
* Nicotinate D-ribonucleotide <=> Deamino-NAD+. ATP + Nicotinate D-ribonucleotide <=> Diphosphate + Deamino-NAD+ (R03005, EC 2.7.7.18). Catalysed by nicotinate-nucleotide adenylyltransferase: nadD (QYS47_16535).
* (Z)-But-2-ene-1,2,3-tricarboxylate <=> (2S,3R)-3-Hydroxybutane-1,2,3-tricarboxylate. (2S,3R)-3-Hydroxybutane-1,2,3-tricarboxylate <=> (Z)-But-2-ene-1,2,3-tricarboxylate + H2O (R04425, EC 4.2.1.99). Catalysed by aconitate hydratase A / 2-methylisocitrate dehydratase: acnA.
* (2S,3R)-3-Hydroxybutane-1,2,3-tricarboxylate <=> Succinate. (2S,3R)-3-Hydroxybutane-1,2,3-tricarboxylate <=> Pyruvate + Succinate (R00409, EC 4.1.3.30). Catalysed by isocitrate/methylisocitrate lyase: aceA.
* D-Mannose 6-phosphate <=> D-Mannose 1-phosphate (R01818, EC 5.4.2.8). Catalysed by phosphomannomutase: glmM (QYS47_11125).
* Anthraniloyl-CoA <=> 2-Methylquinolin-4-ol. Anthraniloyl-CoA + 2 Malonyl-CoA <=> 2-Methylquinolin-4-ol + 3 CO2 + 3 CoA (R12049, EC 2.3.1.-). Catalysed by acyl carrier protein: QYS47_20620.
* Indoleglycerol phosphate <=> Indole. Indoleglycerol phosphate <=> Indole + D-Glyceraldehyde 3-phosphate (R02340, EC 4.2.1.20). Catalysed by tryptophan synthase alpha chain: trpA.
* Pantetheine 4'-phosphate <=> Dephospho-CoA. ATP + Pantetheine 4'-phosphate <=> Diphosphate + Dephospho-CoA (R03035, EC 2.7.7.3). Catalysed by pantetheine-phosphate adenylyltransferase: coaD (QYS47_01890).
* Acetate <=> Acetyl-CoA. ATP + Acetate + CoA <=> AMP + Diphosphate + Acetyl-CoA (R00235, EC 6.2.1.1). Catalysed by acetyl-CoA synthetase: acs (QYS47_06070).
* 5,10-Methylenetetrahydrofolate <=> 5-Methyltetrahydrofolate. 5-Methyltetrahydrofolate + NAD+ <=> 5,10-Methylenetetrahydrofolate + NADH + H+ (R07168, EC 1.5.1.54). Catalysed by methylenetetrahydrofolate reductase (NADH): metF (QYS47_02880).
* IMP <=> Inosine. IMP + H2O <=> Inosine + Orthophosphate (R01126, EC 3.1.3.5). Catalysed by 5'/3'-nucleotidase: surE.
* AMP <=> Adenosine. AMP + H2O <=> Adenosine + Orthophosphate (R00183, EC 3.1.3.5). Catalysed by 5'/3'-nucleotidase: surE.
* Inosine <=> Hypoxanthine. Inosine + Orthophosphate <=> Hypoxanthine + alpha-D-Ribose 1-phosphate (R01863, EC 2.4.2.1). Catalysed by purine-nucleoside phosphorylase: QYS47_07295.
* Thiamin monophosphate <=> Thiamine. Thiamin monophosphate + H2O <=> Thiamine + Orthophosphate (R02135, EC 3.1.3.100). Catalysed by ribosome biogenesis GTPase / thiamine phosphate phosphatase: rsgA (QYS47_18325).
* L-Tryptophan <=> Tryptamine. L-Tryptophan <=> Tryptamine + CO2 (R00685, EC 4.1.1.105, 4.1.1.28). Catalysed by aromatic-L-amino-acid/L-tryptophan decarboxylase: QYS47_14395.
* L-Glutamine <=> Carbamoyl phosphate. 2 ATP + L-Glutamine + HCO3- + H2O <=> 2 ADP + Orthophosphate + L-Glutamate + Carbamoyl phosphate (R00575, EC 6.3.5.5). Catalysed by carbamoyl-phosphate synthase large subunit: carB (QYS47_09010); carbamoyl-phosphate synthase small subunit: carA (QYS47_30145).
* Orotate + 5-Phospho-alpha-D-ribose 1-diphosphate <=> Orotidine 5'-phosphate. Orotidine 5'-phosphate + Diphosphate <=> Orotate + 5-Phospho-alpha-D-ribose 1-diphosphate (R01870, EC 2.4.2.10). Catalysed by orotate phosphoribosyltransferase: pyrE (QYS47_04225).
* Orotidine 5'-phosphate <=> UMP. Orotidine 5'-phosphate <=> UMP + CO2 (R00965, EC 4.1.1.23). Catalysed by orotidine-5'-phosphate decarboxylase: pyrF (QYS47_15740).
* L-Serine <=> O-Acetyl-L-serine. L-Serine + Acetyl-CoA <=> O-Acetyl-L-serine + CoA (R00586, EC 2.3.1.30). Catalysed by serine O-acetyltransferase: epsC (QYS47_33375).
* dUTP <=> dUMP. dUTP + H2O <=> dUMP + Diphosphate (R02100, EC 3.6.1.23). Catalysed by dUTP diphosphatase: dut (QYS47_20065).
* L-Tyrosine <=> Tyramine. L-Tyrosine <=> Tyramine + CO2 (R00736, EC 4.1.1.28). Catalysed by aromatic-L-amino-acid/L-tryptophan decarboxylase: QYS47_14395.
* (2R)-3-Sulfolactate <=> 3-Sulfopyruvate. (2R)-3-Sulfolactate + NAD+ <=> 3-Sulfopyruvate + NADH + H+ (R07136, EC 1.1.1.37). Catalysed by malate dehydrogenase: mdh.
* L-Tyrosine <=> 3-(4-Hydroxyphenyl)pyruvate. L-Tyrosine + 2-Oxoglutarate <=> 3-(4-Hydroxyphenyl)pyruvate + L-Glutamate (R00734, EC 2.6.1.9). Catalysed by histidinol-phosphate aminotransferase: hisC.
* 4-Fumarylacetoacetate <=> Acetoacetate + Fumarate. Acetoacetate + Fumarate <=> 4-Fumarylacetoacetate + H2O (R01364, EC 3.7.1.2). Catalysed by fumarylacetoacetase: fahA (QYS47_02075).
* Propanoyl-CoA <=> Propenoyl-CoA. Electron-transferring flavoprotein + Propanoyl-CoA <=> Reduced electron-transferring flavoprotein + Propenoyl-CoA (R04432, EC 1.3.8.1). Catalysed by butyryl-CoA dehydrogenase: QYS47_12330.
* Dephospho-CoA <=> CoA. ATP + Dephospho-CoA <=> ADP + CoA (R00130, EC 2.7.1.24). Catalysed by dephospho-CoA kinase: coaE (QYS47_29450).
* L-Serine <=> Pyruvate. L-Serine <=> Pyruvate + Ammonia (R00220, EC 4.3.1.17). Catalysed by L-serine dehydratase: sdaAB (QYS47_02790), sdaAA (QYS47_10255).
* 8-Amino-7-(carboxyamino)nonanoate <=> Dethiobiotin. 8-Amino-7-(carboxyamino)nonanoate + ATP <=> Dethiobiotin + ADP + Orthophosphate (R12934, EC 6.3.3.3). Catalysed by dethiobiotin synthetase: bioD.
* UDP-2,3-diacetamido-2,3-dideoxy-alpha-D-glucuronate <=> UDP-2,3-diacetamido-2,3-dideoxy-alpha-D-mannuronate (R09600, EC 5.1.3.23). Catalysed by UDP-GlcNAc3NAcA epimerase: wecB (QYS47_34855).
* N6-(1,2-Dicarboxyethyl)-AMP <=> AMP. N6-(1,2-Dicarboxyethyl)-AMP <=> Fumarate + AMP (R01083, EC 4.3.2.2). Catalysed by adenylosuccinate lyase: purB.
* UMP <=> UDP. ATP + UMP <=> ADP + UDP (R00158, EC 2.7.4.22). Catalysed by uridylate kinase: pyrH (QYS47_07275).
* 5-Hydroxy-L-tryptophan <=> Serotonin. 5-Hydroxy-L-tryptophan <=> Serotonin + CO2 (R02701, EC 4.1.1.28). Catalysed by aromatic-L-amino-acid/L-tryptophan decarboxylase: QYS47_14395.
* 3,4-Dihydroxy-L-phenylalanine <=> Dopamine. 3,4-Dihydroxy-L-phenylalanine <=> Dopamine + CO2 (R02080, EC 4.1.1.28). Catalysed by aromatic-L-amino-acid/L-tryptophan decarboxylase: QYS47_14395.
* L-Glutamate <=> L-Glutamyl 5-phosphate. ATP + L-Glutamate <=> ADP + L-Glutamyl 5-phosphate (R00239, EC 2.7.2.11). Catalysed by glutamate 5-kinase: proB (QYS47_05360).
* UDP-alpha-D-galactose <=> UDP-glucose. UDP-glucose <=> UDP-alpha-D-galactose (R00291, EC 5.1.3.2). Catalysed by UDP-glucose 4-epimerase: galE (QYS47_19195).
* dTDP-4-oxo-6-deoxy-D-glucose <=> dTDP-4-dehydro-beta-L-rhamnose (R06514, EC 5.1.3.13). Catalysed by dTDP-4-dehydrorhamnose 3,5-epimerase: rfbC (QYS47_12115).
* Sedoheptulose 7-phosphate <=> D-glycero-alpha-D-manno-Heptose 7-phosphate (R09769, EC 5.3.1.28). Catalysed by D-sedoheptulose 7-phosphate isomerase: lpcA.
* Chorismate <=> Prephenate (R01715, EC 5.4.99.5). Catalysed by chorismate mutase / prephenate dehydratase: QYS47_30790.
* Prephenate <=> Phenylpyruvate. Prephenate <=> Phenylpyruvate + H2O + CO2 (R01373, EC 4.2.1.51). Catalysed by chorismate mutase / prephenate dehydratase: QYS47_30790.
* Phenylpyruvate <=> L-Phenylalanine. L-Phenylalanine + 2-Oxoglutarate <=> Phenylpyruvate + L-Glutamate (R00694, EC 2.6.1.9). Catalysed by histidinol-phosphate aminotransferase: hisC.
* Isocitrate <=> Citrate. Citrate <=> Isocitrate (R01324, EC 4.2.1.3). Catalysed by aconitate hydratase A / 2-methylisocitrate dehydratase: acnA.
* CDP-diacylglycerol <=> Phosphatidylserine. CDP-diacylglycerol + L-Serine <=> CMP + Phosphatidylserine (R01800, EC 2.7.8.8). Catalysed by CDP-diacylglycerol---serine O-phosphatidyltransferase: pssA (QYS47_09130).
* L-Ornithine <=> D-Ornithine (R00672, EC 5.1.1.12). Catalysed by ornithine racemase: QYS47_17395.
* L-Arogenate <=> L-Phenylalanine. L-Arogenate <=> L-Phenylalanine + H2O + CO2 (R00691, EC 4.2.1.51). Catalysed by chorismate mutase / prephenate dehydratase: QYS47_30790.
* L-Glutamate 5-semialdehyde <=> L-Glutamate. L-Glutamate 5-semialdehyde + NADP+ + H2O <=> L-Glutamate + NADPH + H+ (R13148, EC 1.2.1.88). Catalysed by 1-pyrroline-5-carboxylate dehydrogenase: pruA (QYS47_18220).
* 2,4-Diacetamido-2,4,6-trideoxy-D-mannopyranose <=> N,N'-Diacetyllegionaminate. 2,4-Diacetamido-2,4,6-trideoxy-D-mannopyranose + Phosphoenolpyruvate + H2O <=> N,N'-Diacetyllegionaminate + Orthophosphate (R10304, EC 2.5.1.101). Catalysed by N,N'-diacetyllegionaminate synthase: neuB (QYS47_27760).
* 2-Oxoadipate <=> Glutaryl-CoA. 2-Oxoadipate + CoA + NAD+ <=> Glutaryl-CoA + CO2 + NADH + H+ (R01933, EC 1.2.1.-). Catalysed by dihydrolipoyl dehydrogenase: lpdA.
* Malonyl-[acyl-carrier protein] + Hexadecanoyl-[acp] <=> 3-Oxostearoyl-[acp]. Hexadecanoyl-[acp] + Malonyl-[acyl-carrier protein] <=> 3-Oxostearoyl-[acp] + Acyl-carrier protein + CO2 (R07762, EC 2.3.1.179). Catalysed by 3-oxoacyl-[acyl-carrier-protein] synthase II: fabF.
* Acetoacetyl-CoA <=> Acetoacetate. Succinyl-CoA + Acetoacetate <=> Succinate + Acetoacetyl-CoA (R00410, EC 2.8.3.5). Catalysed by 3-oxoacid CoA-transferase: QYS47_02625.
* Acetoacetyl-CoA <=> (S)-3-Hydroxybutanoyl-CoA. (S)-3-Hydroxybutanoyl-CoA + NADP+ <=> Acetoacetyl-CoA + NADPH + H+ (R01976, EC 1.1.1.157). Catalysed by 3-hydroxybutyryl-CoA dehydrogenase: QYS47_12680.
* 2,5-Dichloro-4-oxohex-2-enedioate <=> 2,5-Dichloro-carboxymethylenebut-2-en-4-olide. 2,5-Dichloro-carboxymethylenebut-2-en-4-olide + H2O <=> 2,5-Dichloro-4-oxohex-2-enedioate (R06835, EC 3.1.1.45). Catalysed by carboxymethylenebutenolidase: QYS47_32410.
* L-Glutamate <=> L-Glutamine. L-Glutamine + H2O <=> L-Glutamate + Ammonia (R00256, EC 6.3.5.5). Catalysed by carbamoyl-phosphate synthase large subunit: carB; carbamoyl-phosphate synthase small subunit: carA.
* L-Glutamate <=> D-Glutamate (R00260, EC 5.1.1.3). Catalysed by glutamate racemase: murI (QYS47_08020).
* 2-Oxoglutarate <=> L-Glutamate. 2 L-Glutamate + NADP+ <=> L-Glutamine + 2-Oxoglutarate + NADPH + H+ (R00114, EC 1.4.1.13). Catalysed by glutamate synthase (NADPH) large chain: gltB.
* L-Glutamate <=> (S)-1-Pyrroline-5-carboxylate. (S)-1-Pyrroline-5-carboxylate + NAD+ + 2 H2O <=> L-Glutamate + NADH + H+ (R00707, EC 1.2.1.88). Catalysed by 1-pyrroline-5-carboxylate dehydrogenase: pruA.
* 2-Oxoglutarate <=> L-Glutamate. L-Glutamate + NAD+ + H2O <=> 2-Oxoglutarate + Ammonia + NADH + H+ (R00243, EC 1.4.1.3). Catalysed by glutamate dehydrogenase (NAD(P)+): QYS47_11515.
